Valine, leucine and isoleucine degradation in Pseudomonas aeruginosa DK2
Subsystem of Path2Models BMID000000142746, a genome-scale metabolic model of Pseudomonas aeruginosa DK2. It holds 34 reactions and 56 genes.
The model assigns no subsystems; reactions are grouped by the KEGG pathway of their KEGG reaction, so a group may be only a fragment of its pathway. Arrows are two-way because the pipeline did not curate directions.

reaction | equation | compartment | EC | gene rule | PMID
MNXR3946_i: succinyl-CoA:acetoacetate CoA-transferase | acetoacetate + succinyl-CoA(5-) ⇌ acetoacetyl-CoA(4-) + succinate(2-) | intracellular | 2.8.3.5 | PADK2_15650 or PADK2_15655 | -
MNXR341_i: Acetyl-CoA:acetyl-CoA C-acetyltransferase | CoA + acetoacetyl-CoA(4-) ⇌ 2 acetyl-CoA(4-) | intracellular | 2.3.1.16, 2.3.1.9 | PADK2_04700 or PADK2_06395 or PADK2_06990 or PADK2_12465 or PADK2_15645 or PADK2_17010 or PADK2_25400 | -
MNXR2984_i: (S)-3-hydroxy-3-methylglutaryl-CoA acetoacetate-lyase (acetyl-CoA-forming) | acetoacetate + acetyl-CoA(4-) ⇌ (3S)-3-hydroxy-3-methylglutaryl-CoA(5-) | intracellular | 4.1.3.4 | PADK2_15595 | -
MNXR31881_i: (S)-3-Hydroxy-3-methylglutaryl-CoA hydro-lyase (trans-3-methylglutaconyl-CoA-forming) | H2O + 3-methylglutaconyl-CoA ⇌ (3S)-3-hydroxy-3-methylglutaryl-CoA(5-) | intracellular | 4.2.1.18 | PADK2_15585 | -
MNXR342_i: acetyl-CoA:propanoyl-CoA 2-C-acetyltransferase | CoA + 2-methylacetoacetyl-CoA(4-) ⇌ acetyl-CoA(4-) + propionyl-CoA(4-) | intracellular | 2.3.1.16, 2.3.1.9 | PADK2_09280 or PADK2_09660 | -
MNXR3609_i: (S)-Methylmalonate semialdehyde:NAD+ oxidoreductase (CoA-propanoylating) | CoA + NAD(+) + (S)-methylmalonate semialdehyde ⇌ NADH(2-) + CO(2) + propionyl-CoA(4-) | intracellular | 1.2.1.27 | PADK2_00665 or PADK2_06500 or PADK2_21965 | -
MNXR60447_i: R07603 | 2 H(+) + (S)-3-methyl-2-oxovalerate + Thiamine diphosphate ⇌ CO(2) + 2-Methyl-1-hydroxybutyl-TPP | intracellular | 1.2.4.4 | PADK2_14035 or PADK2_14040 or PADK2_14025 or PADK2_14030 or PADK2_17770 or PADK2_25630 | -
MNXR60448_i: R07604 | H(+) + [Dihydrolipoyllysine-residue (2-methylpropanoyl)transferase] S-(2-methylbutanoyl)dihydrolipoyllysine + Thiamine diphosphate ⇌ 2-Methyl-1-hydroxybutyl-TPP + Enzyme N6-(lipoyl)lysine | intracellular | 1.2.4.4 | PADK2_14035 or PADK2_14040 or PADK2_14025 or PADK2_14030 or PADK2_17770 or PADK2_25630 | -
MNXR60456_i: enzyme N6-(dihydrolipoyl)lysine:NAD+ oxidoreductase | H(+) + NADH(2-) + Enzyme N6-(lipoyl)lysine ⇌ dihydrolipoylprotein + NAD(+) | intracellular | 1.8.1.4 | PADK2_14025 or PADK2_17770 or PADK2_25630 or PADK2_17775 or PADK2_17780 or PADK2_14030 or PADK2_14035 or PADK2_14040 or PADK2_07175 or PADK2_07180 or PADK2_07185 or PADK2_26570 or PADK2_26575 | -
MNXR59455_i: (S)-2-methylbutanoyl-CoA:enzyme N6-(dihydrolipoyl)lysine S-(2-methylbutanoyl)transferase | dihydrolipoylprotein + 2-methylbutanoyl-CoA ⇌ CoA + [Dihydrolipoyllysine-residue (2-methylpropanoyl)transferase] S-(2-methylbutanoyl)dihydrolipoyllysine | intracellular | 2.3.1.168 | PADK2_14030 or PADK2_14025 or PADK2_14035 or PADK2_14040 or PADK2_17770 or PADK2_25630 | -
MNXR15106_i: 2-methylpropanoyl-CoA:enzyme N6-(dihydrolipoyl)lysine S-(2-methylpropanoyl)transferase | dihydrolipoylprotein + isobutyryl-CoA ⇌ CoA + [Dihydrolipoyllysine-residue (2-methylpropanoyl)transferase] S-(2-methylpropanoyl)dihydrolipoyllysine | intracellular | 2.3.1.168 | PADK2_14030 | -
MNXR60444_i: R07600 | H(+) + [Dihydrolipoyllysine-residue (2-methylpropanoyl)transferase] S-(2-methylpropanoyl)dihydrolipoyllysine + Thiamine diphosphate ⇌ 2-Methyl-1-hydroxypropyl-TPP + Enzyme N6-(lipoyl)lysine | intracellular | 1.2.4.4 | PADK2_14035 or PADK2_14040 | -
MNXR60443_i: R07599 | 2 H(+) + 3-methyl-2-oxobutanoate + Thiamine diphosphate ⇌ CO(2) + 2-Methyl-1-hydroxypropyl-TPP | intracellular | 1.2.4.4 | PADK2_14035 or PADK2_14040 | -
MNXR60445_i: R07601 | 2 H(+) + 4-methyl-2-oxopentanoate + Thiamine diphosphate ⇌ CO(2) + 3-Methyl-1-hydroxybutyl-TPP | intracellular | 1.2.4.4 | PADK2_14035 or PADK2_14040 | -
MNXR60446_i: R07602 | H(+) + [Dihydrolipoyllysine-residue (2-methylpropanoyl)transferase] S-(3-methylbutanoyl)dihydrolipoyllysine + Thiamine diphosphate ⇌ 3-Methyl-1-hydroxybutyl-TPP + Enzyme N6-(lipoyl)lysine | intracellular | 1.2.4.4 | PADK2_14035 or PADK2_14040 | -
MNXR15557_i: 3-methylbutanoyl-CoA:enzyme N6-(dihydrolipoyl)lysine S-(3-methylbutanoyl)transferase | dihydrolipoylprotein + isovaleryl-CoA ⇌ CoA + [Dihydrolipoyllysine-residue (2-methylpropanoyl)transferase] S-(3-methylbutanoyl)dihydrolipoyllysine | intracellular | 2.3.1.168 | PADK2_14030 | -
MNXR15507_i: (3R)-beta-leucine:NAD+ oxidoreductase(deaminating) | H2O + (3R)-beta-leucine zwitterion + NAD(+) ⇌ H(+) + NADH(2-) + NH4(+) + 3-oxo-4-methylpentanoate | intracellular | 1.4.1.9 | PADK2_07170 | -
MNXR5732_i: L-leucine:NAD+ oxidoreductase (deaminating) | H(+) + NADH(2-) + NH4(+) + 4-methyl-2-oxopentanoate ⇌ L-leucine zwitterion + H2O + NAD(+) | intracellular | 1.4.1.9 | PADK2_07170 or PADK2_26560 | -
MNXR31792_i: L-Leucine:2-oxoglutarate aminotransferase | 4-methyl-2-oxopentanoate + L-glutamate ⇌ L-leucine zwitterion + 2-oxoglutarate | intracellular | 2.6.1.42, 2.6.1.6, 2.6.1.67 | PADK2_26560 or PADK2_07170 | -
MNXR32586_i: L-Valine:2-oxoglutarate aminotransferase | 3-methyl-2-oxobutanoate + L-glutamate ⇌ L-valine zwitterion + 2-oxoglutarate | intracellular | 2.6.1.42, 2.6.1.6 | PADK2_26560 or PADK2_07170 or PADK2_10235 | -
MNXR31743_i: L-Isoleucine:2-oxoglutarate aminotransferase | 2-oxoglutarate + L-isoleucine zwitterion ⇌ (S)-3-methyl-2-oxovalerate + L-glutamate | intracellular | 2.6.1.42, 2.6.1.67 | PADK2_26560 or PADK2_07170 | -
MNXR5949_i: L-Isoleucine:oxygen oxidoreductase (deaminating) | H2O + L-isoleucine zwitterion + dioxygen ⇌ NH4(+) + hydrogen peroxide + (S)-3-methyl-2-oxovalerate | intracellular | 1.4.3.2 | PADK2_26560 | -
MNXR14818_i: L-Valine:NAD+ oxidoreductase(deaminating) | H(+) + NADH(2-) + NH4(+) + 3-methyl-2-oxobutanoate ⇌ L-valine zwitterion + H2O + NAD(+) | intracellular | 1.4.1.23, 1.4.1.9 | PADK2_07170 or PADK2_10235 or PADK2_26560 | -
MNXR2960_i: 3-Hydroxy-2-methylpropanoate:NAD+ oxidoreductase | 3-hydroxy-2-isobutyrate + NAD(+) ⇌ H(+) + NADH(2-) + (S)-methylmalonate semialdehyde | intracellular | 1.1.1.31, 1.1.1.35 | PADK2_09275 or PADK2_17005 or PADK2_06505 or PADK2_07710 or PADK2_21985 | -
MNXR15472_i: (S)-Methylmalonate semialdehyde:NAD+ oxidoreductase | H2O + NAD(+) + (S)-methylmalonate semialdehyde ⇌ 2 H(+) + NADH(2-) + methylmalonate(2-) | intracellular | 1.2.1.3 | PADK2_04215 or PADK2_15730 or PADK2_20550 or PADK2_25985 | -
MNXR2909_i: (2S,3S)-3-hydroxy-2-methylbutanoyl-CoA:NAD+ oxidoreductase | H(+) + NADH(2-) + 2-methylacetoacetyl-CoA(4-) ⇌ (2S,3S)-3-hydroxy-2-methylbutanoyl-CoA(4-) + NAD(+) | intracellular | 1.1.1.178, 1.1.1.35 | PADK2_09275 or PADK2_17005 | -
MNXR1873_i: (2S,3S)-3-Hydroxy-2-methylbutanoyl-CoA hydro-liase | H2O + 2-methylbut-2-enoyl-CoA ⇌ (2S,3S)-3-hydroxy-2-methylbutanoyl-CoA(4-) | intracellular | 4.2.1.17 | PADK2_07130 or PADK2_09275 or PADK2_16560 or PADK2_16950 or PADK2_17005 | -
MNXR6030_i: L-Alanine:3-oxopropanoate aminotransferase | L-alanine zwitterion + (S)-methylmalonate semialdehyde ⇌ (S)-3-aminoisobutyric acid zwitterion + pyruvate | intracellular | 2.6.1.18 | PADK2_00675 or PADK2_28300 | -
MNXR35990_i: 3-Methylcrotonoyl-CoA:carbon-dioxide ligase (ADP-forming) | H(+) + ADP + phosphate + 3-methylglutaconyl-CoA ⇌ ATP + 3-methylbut-2-enoyl-CoA + bicarbonate | intracellular | 6.4.1.4 | PADK2_15580 or PADK2_15590 | -
MNXR5605_i: 3-Hydroxyisopentyl-CoA hydro-lyase | H2O + 3-methylbut-2-enoyl-CoA ⇌ 3-hydroxyisovaleryl-CoA | intracellular | 4.2.1.17 | PADK2_07130 or PADK2_09275 or PADK2_16560 or PADK2_16950 or PADK2_17005 | -
MNXR54968_i: 3-methylbutanoyl-CoA:(acceptor) 2,3-oxidoreductase | H(+) + isovaleryl-CoA + FAD ⇌ H(+) + FADH2 + 3-methylbut-2-enoyl-CoA | intracellular | 1.3.8.4, 1.3.8.7, 1.3.99.10, 1.3.99.3 | PADK2_15575 or PADK2_12480 or PADK2_18045 or PADK2_19705 or PADK2_21305 or PADK2_23105 or PADK2_26465 | -
MNXR32870_i: (S)-3-Hydroxyisobutyryl-CoA hydro-lyase | H2O + methacrylyl-CoA ⇌ (S)-3-hydroxyisobutyryl-CoA | intracellular | 4.2.1.17 | PADK2_07130 or PADK2_09275 or PADK2_16560 or PADK2_16950 or PADK2_17005 | -
MNXR59384_i: 2-methylpropanoyl-CoA:(acceptor) 2,3-oxidoreductase | AH2 + methacrylyl-CoA ⇌ isobutyryl-CoA + an oxidized electron acceptor | intracellular | 1.3.8.1, 1.3.8.7, 1.3.99.-, 1.3.99.12 | PADK2_12480 or PADK2_18045 or PADK2_19705 or PADK2_21305 or PADK2_23105 or PADK2_26465 or PADK2_26595 | -
MNXR57763_i: (S)-2-methylbutanoyl-CoA:acceptor 2,3-oxidoreductase | AH2 + 2-methylbut-2-enoyl-CoA ⇌ 2-methylbutanoyl-CoA + an oxidized electron acceptor | intracellular | 1.3.8.1, 1.3.8.7, 1.3.99.12, 1.3.99.2, 1.3.99.3 | PADK2_12480 or PADK2_18045 or PADK2_19705 or PADK2_21305 or PADK2_23105 or PADK2_26465 or PADK2_26595 | -